Pathway: Metabolic pathways - Limnospira indica (part 4 of 4)
KEGG pathway lix01100
Organism: Limnospira indica (Prokaryotes > Bacteria > Cyanobacteriota > Limnospira)
Genes are placed on KEGG's reference pathway by orthology. The organism may not use every step.
Only part of this genome's gene assignments is listed here.

## Further reactions
- L-erythro-4-Hydroxyglutamate <=> L-4-Hydroxyglutamate semialdehyde. L-erythro-4-Hydroxyglutamate + NADH + H+ <=> L-4-Hydroxyglutamate semialdehyde + NAD+ + H2O (R05051, EC 1.2.1.88). Catalysed by RHH-type transcriptional regulator, proline utilization regulon repressor / proline dehydrogenase / delta 1-pyrroline-5-carboxylate dehydrogenase: pruA.
- Glyoxylate <=> Glycolate. Glycolate + Acceptor <=> Glyoxylate + Reduced acceptor (R00476, EC 1.1.99.14). Catalysed by glycolate dehydrogenase FAD-linked subunit: glcD; glycolate dehydrogenase iron-sulfur subunit: H2674_01105.
- Ammonia <=> Hydroxylamine. Ammonia + NAD+ + H2O <=> Hydroxylamine + NADH + H+ (R00143, EC 1.7.99.1). Catalysed by hydroxylamine reductase: hcp (H2674_20095).
- L-Aspartate <=> D-Aspartate (R00491, EC 5.1.1.13). Catalysed by aspartate racemase: H2674_10945.
- Acetate <=> Acetyl adenylate. ATP + Acetate <=> Diphosphate + Acetyl adenylate (R00316, EC 6.2.1.1). Catalysed by acetyl-CoA synthetase: acs.
- Acetyl adenylate <=> Acetyl-CoA. Acetyl adenylate + CoA <=> AMP + Acetyl-CoA (R00236, EC 6.2.1.1). Catalysed by acetyl-CoA synthetase: acs.
- Acetaldehyde <=> Acetate. Acetaldehyde + NAD+ + H2O <=> Acetate + NADH + H+ (R00710, EC 1.2.1.3). Catalysed by aldehyde dehydrogenase (NAD+): H2674_25505.
- Pyruvate <=> Acetyl-CoA. Acetyl-CoA + Formate <=> CoA + Pyruvate (R00212, EC 2.3.1.54). Catalysed by formate C-acetyltransferase: pflB (H2674_26270).
- Phosphoenolpyruvate <=> Pyruvate. Nucleoside triphosphate + Pyruvate <=> NDP + Phosphoenolpyruvate (R02320, EC 2.7.1.40). Catalysed by pyruvate kinase: pyk.
- Oxaloacetate <=> L-Aspartate. L-Aspartate + H2O + Oxygen <=> Oxaloacetate + Ammonia + Hydrogen peroxide (R00357, EC 1.4.3.16). Catalysed by L-aspartate oxidase: nadB.
- 2-Oxoglutarate <=> Succinyl-CoA. 2-Oxoglutarate + CoA + NAD+ <=> Succinyl-CoA + CO2 + NADH + H+ (R08549, EC 1.2.1.105). Catalysed by dihydrolipoyl dehydrogenase: lpdA.
- D-Glutamate <=> D-Glutamine. D-Glutamine + H2O <=> D-Glutamate + Ammonia (R01579, EC 3.5.1.2). Catalysed by glutaminase: H2674_05105; phosphoribosylformylglycinamidine synthase subunit PurQ / glutaminase: purQ.
- (S)-Methylmalonate semialdehyde <=> Methylmalonate. (S)-Methylmalonate semialdehyde + NAD+ + H2O <=> Methylmalonate + NADH + H+ (R03869, EC 1.2.1.3). Catalysed by aldehyde dehydrogenase (NAD+): H2674_25505.
- GDP <=> GTP. GTP + Pyruvate <=> GDP + Phosphoenolpyruvate (R00430, EC 2.7.1.40). Catalysed by pyruvate kinase: pyk.
- GTP <=> 3',5'-Cyclic GMP. GTP <=> 3',5'-Cyclic GMP + Diphosphate (R00434, EC 4.6.1.1). Catalysed by adenylate cyclase: H2674_13900.
- Xanthosine 5'-phosphate <=> Xanthosine. Xanthosine 5'-phosphate + H2O <=> Xanthosine + Orthophosphate (R02719, EC 3.1.3.5). Catalysed by 5'/3'-nucleotidase: surE; 5'-nucleotidase / UDP-sugar diphosphatase: H2674_03745.
- dGTP <=> dGMP. dGTP + H2O <=> dGMP + Diphosphate (R01855, EC 3.6.1.-). Catalysed by XTP/dITP diphosphohydrolase: rdgB (H2674_21875).
- Deoxyguanosine <=> dGMP. dGMP + H2O <=> Deoxyguanosine + Orthophosphate (R01968, EC 3.1.3.5). Catalysed by 5'/3'-nucleotidase: surE; 5'-nucleotidase / UDP-sugar diphosphatase: H2674_03745.
- Tetrahydrofolate <=> 10-Formyltetrahydrofolate. 10-Formyltetrahydrofolate + H2O <=> Formate + Tetrahydrofolate (R00944, EC 3.5.1.10). Catalysed by formyltetrahydrofolate deformylase: purU (H2674_10110).
- Adenosine <=> Adenine. Adenosine + Orthophosphate <=> Adenine + alpha-D-Ribose 1-phosphate (R01561, EC 2.4.2.1). Catalysed by purine-nucleoside/S-methyl-5'-thioadenosine phosphorylase / adenosine deaminase: pgeF.
- ATP <=> 3',5'-Cyclic AMP. ATP <=> 3',5'-Cyclic AMP + Diphosphate (R00089, EC 4.6.1.1). Catalysed by adenylate cyclase: H2674_13900.
- dATP <=> dADP. dATP + Pyruvate <=> dADP + Phosphoenolpyruvate (R01138, EC 2.7.1.40). Catalysed by pyruvate kinase: pyk.
- dADP <=> dAMP. ATP + dAMP <=> ADP + dADP (R01547, EC 2.7.4.3). Catalysed by adenylate kinase: H2674_04700.
- dAMP <=> Deoxyadenosine. dAMP + H2O <=> Deoxyadenosine + Orthophosphate (R02088, EC 3.1.3.5). Catalysed by 5'/3'-nucleotidase: surE; 5'-nucleotidase / UDP-sugar diphosphatase: H2674_03745.
- Cob(I)yrinate a,c diamide <=> Adenosyl cobyrinate a,c diamide. Cob(I)yrinate a,c diamide + ATP <=> Adenosyl cobyrinate a,c diamide + Triphosphate (R05220, EC 2.5.1.17). Catalysed by cob(I)alamin adenosyltransferase: cobO.
- Phytyl diphosphate <=> Geranylgeranyl diphosphate. Geranylgeranyl diphosphate + 3 H+ + 3 NADPH <=> Phytyl diphosphate + 3 NADP+ (R02063, EC 1.3.1.83). Catalysed by geranylgeranyl diphosphate/geranylgeranyl-bacteriochlorophyllide a reductase: chlP (H2674_05930).
- Dimethylallyl diphosphate <=> tRNA containing 6-isopentenyladenosine. Dimethylallyl diphosphate + tRNA adenine <=> Diphosphate + tRNA containing 6-isopentenyladenosine (R01122, EC 2.5.1.75). Catalysed by tRNA dimethylallyltransferase: miaA (H2674_24165).
- 2-Oxobutanoate <=> Propanoyl-CoA. 2-Oxobutanoate + CoA <=> Propanoyl-CoA + Formate (R06987, EC 2.3.1.54). Catalysed by formate C-acetyltransferase: pflB.
- D-Fructose 1-phosphate <=> Glycerone phosphate. D-Fructose 1-phosphate <=> Glycerone phosphate + D-Glyceraldehyde (R02568, EC 4.1.2.13). Catalysed by fructose-bisphosphate aldolase, class II: fba.
- CTP <=> CMP. CTP + H2O <=> CMP + Diphosphate (R00515, EC 3.6.1.-). Catalysed by nucleoside triphosphate pyrophosphatase: maf (H2674_03900).
- CMP <=> Cytidine. CMP + H2O <=> Cytidine + Orthophosphate (R00511, EC 3.1.3.5). Catalysed by 5'/3'-nucleotidase: surE; 5'-nucleotidase / UDP-sugar diphosphatase: H2674_03745.
- Protoporphyrin <=> Magnesium protoporphyrin. ATP + Protoporphyrin + Magnesium cation + H2O <=> ADP + Orthophosphate + Magnesium protoporphyrin + 2 H+ (R03877, EC 6.6.1.1). Catalysed by magnesium chelatase subunit D: bchD (H2674_17855); magnesium chelatase subunit I: bchI (H2674_27615).
- Links NADPH + Magnesium protoporphyrin monomethyl ester and NADP+ + Divinylprotochlorophyllide. Magnesium protoporphyrin monomethyl ester + 3 NADPH + 3 H+ + 3 Oxygen <=> Divinylprotochlorophyllide + 3 NADP+ + 5 H2O (R10068, EC 1.14.13.81). Catalysed by magnesium-protoporphyrin IX monomethyl ester (oxidative) cyclase: acsF (H2674_18590).
- Chlorophyllide <=> Chlorophyll a. Chlorophyllide + Phytyl diphosphate <=> Chlorophyll a + Diphosphate (R06284, EC 2.5.1.62). Catalysed by chlorophyll/bacteriochlorophyll a synthase: chlG (H2674_13925).
- Hydroxyproline <=> L-1-Pyrroline-3-hydroxy-5-carboxylate. Hydroxyproline + NAD+ <=> L-1-Pyrroline-3-hydroxy-5-carboxylate + NADH + H+ (R03291, EC 1.5.1.2). Catalysed by pyrroline-5-carboxylate reductase: proC.
- Hydroxyproline <=> L-1-Pyrroline-3-hydroxy-5-carboxylate. Hydroxyproline + NADP+ <=> L-1-Pyrroline-3-hydroxy-5-carboxylate + NADPH + H+ (R03293, EC 1.5.1.2). Catalysed by pyrroline-5-carboxylate reductase: proC.
- alpha-D-Ribose 1-phosphate <=> D-Ribose 5-phosphate (R01057, EC 5.4.2.2). Catalysed by phosphoglucomutase: pgm.
- UMP <=> UTP. UTP + H2O <=> UMP + Diphosphate (R00662, EC 3.6.1.-). Catalysed by nucleoside triphosphate pyrophosphatase: maf.
- UMP <=> Uridine. UMP + H2O <=> Uridine + Orthophosphate (R00963, EC 3.1.3.5). Catalysed by 5'/3'-nucleotidase: surE; 5'-nucleotidase / UDP-sugar diphosphatase: H2674_03745.
- UMP <=> Uracil. UMP + Diphosphate <=> Uracil + 5-Phospho-alpha-D-ribose 1-diphosphate (R00966, EC 2.4.2.9). Catalysed by uracil phosphoribosyltransferase: upp (H2674_08010); pyrimidine operon attenuation protein / uracil phosphoribosyltransferase: pyrR (H2674_24065).
- Thiamin diphosphate <=> Thiamin monophosphate. Thiamin diphosphate + H2O <=> Thiamin monophosphate + Orthophosphate (R00615, EC 3.6.1.-). Catalysed by ribosome biogenesis GTPase / thiamine phosphate phosphatase: rsgA.
- Thiamin diphosphate <=> Thiamin triphosphate. Thiamin diphosphate + ADP <=> Thiamin triphosphate + AMP (R11319, EC 2.7.4.3). Catalysed by adenylate kinase: H2674_04700.
- Links Ubiquinol and Ubiquinone. 2 Ubiquinol + Oxygen + 4 H+ <=> 2 Ubiquinone + 2 H2O + 4 H+ (R11325, EC 7.1.1.7). Catalysed by cytochrome bd ubiquinol oxidase subunit II: cydB (H2674_27260).
- Undecaprenyl-diphospho-N-acetylmuramoyl-L-alanyl-D-glutamyl-meso-2,6-diaminopimeloyl-D-alanyl-D-alanine <=> Undecaprenyl-diphospho-N-acetylmuramoyl-(N-acetylglucosamine)-L-alanyl-D-glutamyl-meso-2,6-diaminopimeloyl-D-alanyl-D-alanine. Undecaprenyl-diphospho-N-acetylmuramoyl-L-alanyl-D-glutamyl-meso-2,6-diaminopimeloyl-D-alanyl-D-alanine + UDP-N-acetyl-alpha-D-glucosamine <=> Undecaprenyl-diphospho-N-acetylmuramoyl-(N-acetylglucosamine)-L-alanyl-D-glutamyl-meso-2,6-diaminopimeloyl-D-alanyl-D-alanine + UDP (R05032, EC 2.4.1.227). Catalysed by UDP-N-acetylglucosamine--N-acetylmuramyl-(pentapeptide) pyrophosphoryl-undecaprenol N-acetylglucosamine transferase: murG (H2674_17000).
- D-Glucuronolactone <=> D-Glucarate. D-Glucuronolactone + NAD+ + 2 H2O <=> D-Glucarate + NADH + H+ (R02957, EC 1.2.1.3). Catalysed by aldehyde dehydrogenase (NAD+): H2674_25505.
- Indole-3-acetaldehyde <=> Indole-3-acetate. Indole-3-acetaldehyde + NAD+ + H2O <=> Indole-3-acetate + NADH + H+ (R02678, EC 1.2.1.3). Catalysed by aldehyde dehydrogenase (NAD+): H2674_25505.
- Nicotinate D-ribonucleotide <=> Nicotinate D-ribonucleoside. Nicotinate D-ribonucleotide + H2O <=> Nicotinate D-ribonucleoside + Orthophosphate (R03346, EC 3.1.3.5). Catalysed by 5'/3'-nucleotidase: surE; 5'-nucleotidase / UDP-sugar diphosphatase: H2674_03745.
- dGDP <=> dGTP. dGTP + Pyruvate <=> dGDP + Phosphoenolpyruvate (R01858, EC 2.7.1.40). Catalysed by pyruvate kinase: pyk.
- dGDP <=> dGMP. ATP + dGMP <=> ADP + dGDP (R02090, EC 2.7.4.8). Catalysed by guanylate kinase: gmk.
- L-Alanine <=> Pyruvate. L-Alanine + NAD+ + H2O <=> Pyruvate + Ammonia + NADH + H+ (R00396, EC 1.4.1.1). Catalysed by alanine dehydrogenase: ald (H2674_13880).
- Indole <=> L-Tryptophan. L-Serine + Indole <=> L-Tryptophan + H2O (R00674, EC 4.2.1.20). Catalysed by tryptophan synthase alpha chain: trpA.
- dTTP <=> dTMP. dTTP + H2O <=> dTMP + Diphosphate (R11323, EC 3.6.1.-). Catalysed by nucleoside triphosphate pyrophosphatase: maf.
- Thymidine <=> dTMP. dTMP + H2O <=> Thymidine + Orthophosphate (R01569, EC 3.1.3.5). Catalysed by 5'/3'-nucleotidase: surE; 5'-nucleotidase / UDP-sugar diphosphatase: H2674_03745.
- 7,8-Diaminononanoate <=> 8-Amino-7-(carboxyamino)nonanoate. 7,8-Diaminononanoate + CO2 <=> 8-Amino-7-(carboxyamino)nonanoate (R12933, EC 6.3.3.3). Catalysed by dethiobiotin synthetase: bioD.
- Urea <=> HCO3-. Urea + 2 H2O <=> HCO3- + 2 Ammonia (R13420, EC 3.5.1.5). Catalysed by urease subunit alpha: ureC (H2674_10985); urease subunit gamma: ureA (H2674_10995).
- Starch <=> Dextrin. Starch <=> Dextrin + Maltose (R02112, EC 3.2.1.1). Catalysed by maltose alpha-D-glucosyltransferase / alpha-amylase: treS (H2674_19145).
- Maltodextrin <=> Maltose. Maltodextrin + H2O <=> Maltose (R11262, EC 3.2.1.1). Catalysed by maltose alpha-D-glucosyltransferase / alpha-amylase: treS.
- Maltose <=> alpha,alpha-Trehalose (R01557, EC 5.4.99.16). Catalysed by maltose alpha-D-glucosyltransferase / alpha-amylase: treS.
- Maltose <=> D-Glucose. Amylose + n D-Glucose <=> n Maltose (R05196, EC 2.4.1.25). Catalysed by 4-alpha-glucanotransferase: malQ.
- L-Ornithine <=> L-Proline. L-Ornithine <=> L-Proline + Ammonia (R00671, EC 4.3.1.12). Catalysed by arginine dihydrolase / ornithine cyclodeaminase: H2674_23545.
- 5-Oxoproline <=> L-Glutamate. ATP + 5-Oxoproline + 2 H2O <=> ADP + Orthophosphate + L-Glutamate (R00251, EC 3.5.2.9). Catalysed by 5-oxoprolinase (ATP-hydrolysing): H2674_02115.
- Propanoate <=> Propanoyl-CoA. ATP + Propanoate + CoA <=> AMP + Diphosphate + Propanoyl-CoA (R00925, EC 6.2.1.1). Catalysed by acetyl-CoA synthetase: acs.
- Propanoate <=> Propanoyl phosphate. ATP + Propanoate <=> ADP + Propanoyl phosphate (R01353, EC 2.7.2.1). Catalysed by acetate kinase: H2674_20645.
- 4-Aminobutyraldehyde <=> 4-Aminobutanoate. 4-Aminobutyraldehyde + NADP+ + H2O <=> 4-Aminobutanoate + NADPH + H+ (R01986, EC 1.2.1.3). Catalysed by aldehyde dehydrogenase (NAD+): H2674_25505.
- 4-Aminobutyraldehyde <=> 4-Aminobutanoate. 4-Aminobutyraldehyde + NAD+ + H2O <=> 4-Aminobutanoate + NADH + H+ (R02549, EC 1.2.1.3). Catalysed by aldehyde dehydrogenase (NAD+): H2674_25505.
- N1-(3-Aminopropyl)agmatine <=> Spermidine. N1-(3-Aminopropyl)agmatine + H2O <=> Spermidine + Urea (R10347, EC 3.5.3.24). Catalysed by N1-aminopropylagmatine ureohydrolase: speB (H2674_14535).
- 3,4-Dihydroxymandelaldehyde <=> 3,4-Dihydroxyphenylethyleneglycol. 3,4-Dihydroxyphenylethyleneglycol + NAD+ <=> 3,4-Dihydroxymandelaldehyde + NADH + H+ (R04880, EC 1.1.1.1). Catalysed by acetaldehyde dehydrogenase / alcohol dehydrogenase: adhE.
- L-Glutamate 5-semialdehyde <=> L-Glutamate. L-Glutamate 5-semialdehyde + NAD+ + H2O <=> L-Glutamate + NADH + H+ (R00245, EC 1.2.1.88). Catalysed by RHH-type transcriptional regulator, proline utilization regulon repressor / proline dehydrogenase / delta 1-pyrroline-5-carboxylate dehydrogenase: pruA.
- sn-Glycerol 3-phosphate <=> Glycerol. ATP + Glycerol <=> ADP + sn-Glycerol 3-phosphate (R00847, EC 2.7.1.30). Catalysed by glycerol kinase: glpK (H2674_09405).
- sn-Glycerol 3-phosphate <=> 1-Acyl-sn-glycerol 3-phosphate. Acyl phosphate + sn-Glycerol 3-phosphate <=> 1-Acyl-sn-glycerol 3-phosphate + Orthophosphate (R12241, EC 2.3.1.275). Catalysed by acyl phosphate:glycerol-3-phosphate acyltransferase: plsY (H2674_23215).
- N-Acetyl-D-glucosamine 6-phosphate <=> D-Glucosamine 6-phosphate. N-Acetyl-D-glucosamine 6-phosphate + H2O <=> D-Glucosamine 6-phosphate + Acetate (R02059, EC 3.5.1.25). Catalysed by N-acetylglucosamine-6-phosphate deacetylase: nagA (H2674_06160).
- N-Acetyl-D-glucosamine 6-phosphate <=> N-Acetylmuramic acid 6-phosphate. (R)-Lactate + N-Acetyl-D-glucosamine 6-phosphate <=> N-Acetylmuramic acid 6-phosphate + H2O (R08555, EC 4.2.1.126). Catalysed by N-acetylmuramic acid 6-phosphate etherase: murQ (H2674_11005).
- CDP-diacylglycerol <=> Phosphatidylglycerophosphate. CDP-diacylglycerol + sn-Glycerol 3-phosphate <=> CMP + Phosphatidylglycerophosphate (R01801, EC 2.7.8.5). Catalysed by CDP-diacylglycerol---glycerol-3-phosphate 3-phosphatidyltransferase: pgsA (H2674_25865).
- Glutathione <=> Cys-Gly. Glutathione + H2O <=> Cys-Gly + L-Glutamate (R00494, EC 3.4.19.13). Catalysed by gamma-glutamyltranspeptidase / glutathione hydrolase: ggt (H2674_15585).
- Glutathione <=> (5-L-Glutamyl)-L-amino acid. Glutathione + L-Amino acid <=> Cys-Gly + (5-L-Glutamyl)-L-amino acid (R01262, EC 2.3.2.2). Catalysed by gamma-glutamyltranspeptidase / glutathione hydrolase: ggt.
- R-S-Glutathione <=> R-S-Cysteinylglycine. R-S-Glutathione + H2O <=> R-S-Cysteinylglycine + L-Glutamate (R03916, EC 2.3.2.2). Catalysed by gamma-glutamyltranspeptidase / glutathione hydrolase: ggt.
- Glutathione disulfide <=> Glutathione. 2 Glutathione + NADP+ <=> Glutathione disulfide + NADPH + H+ (R00115, EC 1.8.1.7). Catalysed by glutathione reductase (NADPH): gor (H2674_22375).
- Peptide <=> L-Proline. Peptide + H2O <=> L-Proline + Peptide (R00135, EC 3.4.11.5). Catalysed by proline iminopeptidase: pip (H2674_07625).
- L-Asparagine <=> L-Aspartate. L-Asparagine + H2O <=> L-Aspartate + Ammonia (R00485, EC 3.5.1.1). Catalysed by L-asparaginase: H2674_08395; L-asparaginase / beta-aspartyl-peptidase: H2674_24820.
- ITP <=> IMP. ITP + H2O <=> IMP + Diphosphate (R00720, EC 3.6.1.66). Catalysed by XTP/dITP diphosphohydrolase: rdgB.
- ITP <=> IDP. ATP + IDP <=> ADP + ITP (R00722, EC 2.7.4.6). Catalysed by nucleoside-diphosphate kinase: ndk.
- Ethanol <=> Acetaldehyde. Ethanol + NAD+ <=> Acetaldehyde + NADH + H+ (R00754, EC 1.1.1.1). Catalysed by acetaldehyde dehydrogenase / alcohol dehydrogenase: adhE.
- D-Ribose <=> D-Ribose 5-phosphate. ATP + D-Ribose <=> ADP + D-Ribose 5-phosphate (R01051, EC 2.7.1.15). Catalysed by ribokinase: rbsK (H2674_15960).
- Butanal <=> Butanoyl-CoA. Butanal + CoA + NAD+ <=> Butanoyl-CoA + NADH + H+ (R01172, EC 1.2.1.10). Catalysed by acetaldehyde dehydrogenase / alcohol dehydrogenase: adhE.
- Acyl-[acyl-carrier protein] <=> trans-2,3-Dehydroacyl-[acyl-carrier protein]. Acyl-[acyl-carrier protein] + NADP+ <=> trans-2,3-Dehydroacyl-[acyl-carrier protein] + NADPH + H+ (R01404, EC 1.3.1.10). Catalysed by enoyl-[acyl-carrier protein] reductase I: fabI.
- Cob(I)alamin <=> Cobamide coenzyme. ATP + Cob(I)alamin <=> Triphosphate + Cobamide coenzyme (R01492, EC 2.5.1.17). Catalysed by cob(I)alamin adenosyltransferase: cobO.
- Deoxycytidine <=> dCMP. dCMP + H2O <=> Deoxycytidine + Orthophosphate (R01664, EC 3.1.3.5). Catalysed by 5'/3'-nucleotidase: surE; 5'-nucleotidase / UDP-sugar diphosphatase: H2674_03745.
- (R)-S-Lactoylglutathione <=> (R)-Lactate. (R)-S-Lactoylglutathione + H2O <=> Glutathione + (R)-Lactate (R01736, EC 3.1.2.6). Catalysed by hydroxyacylglutathione hydrolase: gloB (H2674_08185).
- Imidazole-4-acetaldehyde <=> Imidazole-4-acetate. Imidazole-4-acetaldehyde + NAD+ + H2O <=> Imidazole-4-acetate + NADH + H+ (R04065, EC 1.2.1.3). Catalysed by aldehyde dehydrogenase (NAD+): H2674_25505.
- Nicotinamide-beta-riboside <=> Nicotinamide D-ribonucleotide. Nicotinamide D-ribonucleotide + H2O <=> Nicotinamide-beta-riboside + Orthophosphate (R02323, EC 3.1.3.5). Catalysed by 5'/3'-nucleotidase: surE; 5'-nucleotidase / UDP-sugar diphosphatase: H2674_03745.
- Deoxyuridine <=> dUMP. dUMP + H2O <=> Deoxyuridine + Orthophosphate (R02102, EC 3.1.3.5). Catalysed by 5'/3'-nucleotidase: surE; 5'-nucleotidase / UDP-sugar diphosphatase: H2674_03745.
- (R)-S-Lactoylglutathione <=> Methylglyoxal. (R)-S-Lactoylglutathione <=> Glutathione + Methylglyoxal (R02530, EC 4.4.1.5). Catalysed by lactoylglutathione lyase: gloA (H2674_10500).
- 2-Deoxy-D-ribose 5-phosphate <=> D-Glyceraldehyde 3-phosphate. 2-Deoxy-D-ribose 5-phosphate <=> D-Glyceraldehyde 3-phosphate + Acetaldehyde (R01066, EC 4.1.2.4). Catalysed by deoxyribose-phosphate aldolase: deoC (H2674_26595).
- 2-Deoxy-D-ribose 5-phosphate <=> Deoxyribose. 2-Deoxy-D-ribose 5-phosphate + ADP <=> Deoxyribose + ATP (R02750, EC 2.7.1.15). Catalysed by ribokinase: rbsK.
- 3-Oxoacyl-[acyl-carrier protein] <=> (3R)-3-Hydroxyacyl-[acyl-carrier protein]. (3R)-3-Hydroxyacyl-[acyl-carrier protein] + NADP+ <=> 3-Oxoacyl-[acyl-carrier protein] + NADPH + H+ (R02767, EC 1.1.1.100). Catalysed by 3-oxoacyl-[acyl-carrier protein] reductase: fabG.
- (3R)-3-Hydroxyacyl-[acyl-carrier protein] <=> trans-2,3-Dehydroacyl-[acyl-carrier protein]. (3R)-3-Hydroxyacyl-[acyl-carrier protein] <=> trans-2,3-Dehydroacyl-[acyl-carrier protein] + H2O (R10208, EC 4.2.1.59). Catalysed by 3-hydroxyacyl-[acyl-carrier-protein] dehydratase: fabZ.
- MurAc(oyl-L-Ala-D-gamma-Glu-L-Lys-D-Ala-D-Ala)-diphospho-undecaprenol <=> Undecaprenyl-diphospho-N-acetylmuramoyl-(N-acetylglucosamine)-L-alanyl-gamma-D-glutamyl-L-lysyl-D-alanyl-D-alanine. MurAc(oyl-L-Ala-D-gamma-Glu-L-Lys-D-Ala-D-Ala)-diphospho-undecaprenol + UDP-N-acetyl-alpha-D-glucosamine <=> Undecaprenyl-diphospho-N-acetylmuramoyl-(N-acetylglucosamine)-L-alanyl-gamma-D-glutamyl-L-lysyl-D-alanyl-D-alanine + UDP (R05662, EC 2.4.1.227). Catalysed by UDP-N-acetylglucosamine--N-acetylmuramyl-(pentapeptide) pyrophosphoryl-undecaprenol N-acetylglucosamine transferase: murG.
- XTP <=> Xanthosine 5'-phosphate. XTP + H2O <=> Xanthosine 5'-phosphate + Diphosphate (R02720, EC 3.6.1.66). Catalysed by XTP/dITP diphosphohydrolase: rdgB.
- 4-Trimethylammoniobutanal <=> 4-Trimethylammoniobutanoate. 4-Trimethylammoniobutanal + NAD+ + H2O <=> 4-Trimethylammoniobutanoate + NADH + H+ (R03283, EC 1.2.1.3). Catalysed by aldehyde dehydrogenase (NAD+): H2674_25505.
- 3'-AMP <=> Adenosine. 3'-AMP + H2O <=> Adenosine + Orthophosphate (R01562, EC 3.1.3.6). Catalysed by 5'/3'-nucleotidase: surE.
- 3'-UMP <=> Uridine. 3'-UMP + H2O <=> Uridine + Orthophosphate (R01877, EC 3.1.3.6). Catalysed by 5'/3'-nucleotidase: surE.
- Cyanate <=> Carbamate. Cyanate + H+ + HCO3- <=> CO2 + Carbamate (R03546, EC 4.2.1.104). Catalysed by cyanate lyase: cynS (H2674_08380).
- Carbamate <=> Carbamoyl phosphate. ATP + Carbamate <=> ADP + Carbamoyl phosphate (R01395, EC 6.3.5.5). Catalysed by carbamoyl-phosphate synthase large subunit: carB; carbamoyl-phosphate synthase small subunit: carA.
- L-Selenocysteine <=> L-Alanine + Hydrogen selenide. L-Selenocysteine + Reduced acceptor <=> Hydrogen selenide + L-Alanine + Acceptor (R03599, EC 4.4.1.16). Catalysed by cysteine desulfurase / selenocysteine lyase: sufS (H2674_07910).
- Glutaminyl-tRNA <=> L-Glutamyl-tRNA(Gln). Glutaminyl-tRNA + L-Glutamate + Orthophosphate + ADP <=> L-Glutamyl-tRNA(Gln) + L-Glutamine + ATP + H2O (R03905, EC 6.3.5.7). Catalysed by aspartyl-tRNA(Asn)/glutamyl-tRNA(Gln) amidotransferase subunit A: gatA (H2674_03870); aspartyl-tRNA(Asn)/glutamyl-tRNA(Gln) amidotransferase subunit B: gatB (H2674_03000); aspartyl-tRNA(Asn)/glutamyl-tRNA(Gln) amidotransferase subunit C: gatC (H2674_19915).
- 3'-CMP <=> Cytidine. 3'-CMP + H2O <=> Cytidine + Orthophosphate (R02370, EC 3.1.3.6). Catalysed by 5'/3'-nucleotidase: surE.
- 5-Hydroxyindoleacetaldehyde <=> 5-Hydroxyindoleacetate. 5-Hydroxyindoleacetaldehyde + NAD+ + H2O <=> 5-Hydroxyindoleacetate + H+ + NADH (R04903, EC 1.2.1.3). Catalysed by aldehyde dehydrogenase (NAD+): H2674_25505.
- Selenohomocysteine <=> L-Selenomethionine. Selenohomocysteine + 5-Methyltetrahydropteroyltri-L-glutamate <=> L-Selenomethionine + Tetrahydropteroyltri-L-glutamate (R09365, EC 2.1.1.13, 2.1.1.14). Catalysed by 5-methyltetrahydrofolate--homocysteine methyltransferase: metH; 5-methyltetrahydropteroyltriglutamate--homocysteine methyltransferase: metE.
- Guanosine 3'-phosphate <=> Guanosine. Guanosine 3'-phosphate + H2O <=> Guanosine + Orthophosphate (R02148, EC 3.1.3.6). Catalysed by 5'/3'-nucleotidase: surE.
- trans-3-Chloroacrylic acid <=> trans-3-Chloroallyl aldehyde. trans-3-Chloroallyl aldehyde + H2O <=> trans-3-Chloroacrylic acid + 2 H+ (R05237, EC 1.2.1.3). Catalysed by aldehyde dehydrogenase (NAD+): H2674_25505.
- trans-3-Chloroallyl aldehyde <=> trans-3-Chloro-2-propene-1-ol. trans-3-Chloro-2-propene-1-ol + NAD+ <=> trans-3-Chloroallyl aldehyde + NADH + H+ (R05233, EC 1.1.1.1). Catalysed by acetaldehyde dehydrogenase / alcohol dehydrogenase: adhE.
- cis-3-Chloroacrylic acid <=> cis-3-Chloroallyl aldehyde. cis-3-Chloroallyl aldehyde + H2O <=> cis-3-Chloroacrylic acid + 2 H+ (R05238, EC 1.2.1.3). Catalysed by aldehyde dehydrogenase (NAD+): H2674_25505.
- cis-3-Chloroallyl aldehyde <=> cis-3-Chloro-2-propene-1-ol. cis-3-Chloro-2-propene-1-ol + NAD+ <=> cis-3-Chloroallyl aldehyde + NADH + H+ (R05234, EC 1.1.1.1). Catalysed by acetaldehyde dehydrogenase / alcohol dehydrogenase: adhE.
- Chloroacetic acid <=> Chloroacetaldehyde. Chloroacetaldehyde + NAD+ + H2O <=> Chloroacetic acid + NADH + H+ (R05286, EC 1.2.1.3). Catalysed by aldehyde dehydrogenase (NAD+): H2674_25505.
- Cobalt-precorrin 3 <=> Cobalt-precorrin 4. Cobalt-precorrin 3 + S-Adenosyl-L-methionine <=> Cobalt-precorrin 4 + S-Adenosyl-L-homocysteine (R05809, EC 2.1.1.131). Catalysed by cobalt-precorrin 5A hydrolase / cobalt-factor III methyltransferase / precorrin-3B C17-methyltransferase: cobJ.
- Chlorophyll b <=> Chlorophyllide b. Chlorophyllide b + Phytyl diphosphate <=> Chlorophyll b + Diphosphate (R09067, EC 2.5.1.62). Catalysed by chlorophyll/bacteriochlorophyll a synthase: chlG.
- gamma-L-Glutamyl-L-2-aminobutyrate <=> Ophthalmate. ATP + gamma-L-Glutamyl-L-2-aminobutyrate + Glycine <=> ADP + Orthophosphate + Ophthalmate (R10994, EC 6.3.2.3). Catalysed by glutathione synthase: gshB.
- Acyl-[acyl-carrier protein] <=> Acyl phosphate. Acyl-[acyl-carrier protein] + Orthophosphate <=> Acyl phosphate + Acyl-carrier protein (R12240, EC 2.3.1.274). Catalysed by phosphate acyltransferase: plsX (H2674_11370).

## Other genes on the map
- apcB (H2674_02850): allophycocyanin beta subunit [K02093]
- apcB (H2674_09505): phycobilisome core component [K02097]
- H2674_24595: F0F1 ATP synthase subunit B' [K02109]
- atpE (H2674_24590): F-type H+-transporting ATPase subunit c [K02110]
- atpA (H2674_24610): F-type H+/Na+-transporting ATPase subunit alpha [K02111; EC 7.1.2.2, 7.2.2.1]
- atpD (H2674_08975): F-type H+/Na+-transporting ATPase subunit beta [K02112; EC 7.1.2.2, 7.2.2.1]
- ctaD (H2674_16330): cytochrome c oxidase subunit I [K02274; EC 7.1.1.9]
- cpcA (H2674_06860): phycocyanin alpha chain [K02284]
- H2674_06855: phycocyanin subunit beta [K02285]
- H2674_12195: cytochrome b6 [K02635]
- petD (H2674_12200): cytochrome b6-f complex subunit 4 [K02637]
- petG (H2674_20535): cytochrome b6-f complex subunit 5 [K02640]
- psaK (H2674_21445): photosystem I subunit X [K02698]
- psbB (H2674_01180): photosystem II CP47 chlorophyll apoprotein [K02704]
- psbC (H2674_08950): photosystem II CP43 chlorophyll apoprotein [K02705]
- psbE (H2674_24690): photosystem II cytochrome b559 subunit alpha [K02707]
- psbH (H2674_17780): photosystem II PsbH protein [K02709]
- psbU (H2674_18700): photosystem II PsbU protein [K02719]
- psbZ (H2674_06260): photosystem II PsbZ protein [K02724]
- petN (H2674_27085): cytochrome b6-f complex subunit 8 [K03689]
- pbpC (H2674_09045): penicillin-binding protein 1C [K05367; EC 2.4.99.28]
- mrdA (H2674_13700): penicillin-binding protein 2 [K05515; EC 3.4.16.4]
- mrdA (H2674_24730): penicillin-binding protein 2 [K05515; EC 3.4.16.4]
- H2674_10070: D-alanyl-D-alanine carboxypeptidase family protein [K07260; EC 3.4.17.14]
- psb27 (H2674_09910): photosystem II Psb27 protein [K08902]
- psb28 (H2674_04980): photosystem II 13kDa protein [K08903]
- psb28 (H2674_27555): photosystem II Psb28-2 protein [K08904]

## Modules complete in this genome
- Lysine biosynthesis, DAP aminotransferase pathway, aspartate => lysine (M00527)
- Valine/isoleucine biosynthesis, pyruvate => valine / 2-oxobutanoate => isoleucine (M00019)
- Tryptophan biosynthesis, chorismate => tryptophan (M00023)
- C10-C20 isoprenoid biosynthesis, bacteria (M00364)
- Ornithine biosynthesis, glutamate => ornithine (M00028)
- De novo purine biosynthesis, PRPP + glutamine => IMP (M00048)
- Adenine ribonucleotide biosynthesis, IMP => ADP,ATP (M00049)
- NAD(P)H:quinone oxidoreductase, chloroplasts and cyanobacteria (M00145)
- Citrate cycle, first carbon oxidation, oxaloacetate => 2-oxoglutarate (M00010)
- Glycolysis, core module involving three-carbon compounds (M00002)
- Gluconeogenesis, oxaloacetate => fructose-6P (M00003)
- Glycolysis (Embden-Meyerhof pathway), glucose => pyruvate (M00001)
- Pantothenate biosynthesis, valine/L-aspartate => pantothenate (M00119)
- Pentose phosphate pathway, non-oxidative phase, fructose-6P => ribose-5P (M00007)
- Proline biosynthesis, glutamate => proline (M00015)
- Heme biosynthesis, plants and bacteria, glutamate => heme (M00121)
- Assimilatory sulfate reduction, sulfate => H2S (M00176)
- Cytochrome c oxidase, prokaryotes (M00155)
- UDP-Glc biosynthesis, Glc => UDP-Glc (M00549)
- Glycine cleavage system (M00621)
- Trehalose biosynthesis, D-glucose-1P => trehalose (M00565)
- Isoleucine biosynthesis, threonine => 2-oxobutanoate => isoleucine (M00570)
- F-type ATPase, prokaryotes and chloroplasts (M00157)
- Phosphate acetyltransferase-acetate kinase pathway, acetyl-CoA => acetate (M00579)
- Leucine biosynthesis, 2-oxoisovalerate => 2-oxoisocaproate (M00432)
- Fatty acid biosynthesis, elongation (M00083)
- Photosystem II (M00161)
- CAM (Crassulacean acid metabolism), dark (M00168)
- Pyruvate oxidation, pyruvate => acetyl-CoA (M00307)
- dTDP-L-Rha biosynthesis, Glc-1P => dTDP-L-Rha (M00793)
- Glycogen biosynthesis, glucose-1P => glycogen/starch (M00854)
- Proline degradation, proline => glutamate (M00970)
- UDP-GlcNAc biosynthesis, prokaryotes, Fru-6P => UDP-GlcNAc (M00909)
- UDP-MurNAc biosynthesis, Fru-6P => UDP-MurNAc (M00995)
- PreQ1 biosynthesis, GTP => 7-Aminomethyl-7-deazaguanine (M00988)
- Ornithine-ammonia cycle (M00978)
- GDP-Man biosynthesis, Fru-6P => GDP-Man (M01000)
